Alternate Carbon Metabolism in Escherichia coli str. K-12 substr. MG1655
Subsystem of THZPSN3 (BioSystemsUM/BioISO), a genome-scale metabolic model of Escherichia coli str. K-12 substr. MG1655. It holds 195 reactions and 178 genes.

reaction | equation | compartment | EC | gene rule | PMID
3HCINNMH: 3-hydroxycinnamate hydroxylase | 3-hydroxycinnamic acid + H+ + Nicotinamide adenine dinucleotide - reduced + O2 -> 2,3-dihydroxicinnamic acid + H2O + Nicotinamide adenine dinucleotide | cytoplasm | 1.14.13.127 | mhpA [b0347] | -
DHCINDO: 2,3-dihydroxycinnamate 1,2-dioxygenase | 2,3-dihydroxicinnamic acid + O2 -> H+ + 2-hydroxy-6-ketononatrienedioate | cytoplasm | 1.13.11.16 | mhpB [b0348] | -
HKNTDH: 2-hydroxy-6-ketononotrienedioate hydrolase | H2O + 2-hydroxy-6-ketononatrienedioate -> Fumarate + H+ + 2-Oxopent-4-enoate | cytoplasm | 3.7.1.14 | mhpC [b0349] | -
OP4ENH: 2-oxopent-4-enoate hydratase | H2O + 2-Oxopent-4-enoate -> 4-Hydroxy-2-oxopentanoate | cytoplasm | 4.2.1.80 | mhpD [b0350] | -
HOPNTAL: 4-hydroxy-2-oxopentanoate aldolase | 4-Hydroxy-2-oxopentanoate -> Acetaldehyde + Pyruvate | cytoplasm | 4.1.2, 4.1.2.n4, 4.1.3.39 | mhpE [b0352] | -
ALDD2x: aldehyde dehydrogenase (acetaldehyde, NAD) | Acetaldehyde + H2O + Nicotinamide adenine dinucleotide -> Acetate + 2 H+ + Nicotinamide adenine dinucleotide - reduced | cytoplasm | 1.2.1.3 | puuC [b1300] | -
ALDD2y: aldehyde dehydrogenase (acetaldehyde, NADP) | Acetaldehyde + H2O + Nicotinamide adenine dinucleotide phosphate -> Acetate + 2 H+ + Nicotinamide adenine dinucleotide phosphate - reduced | cytoplasm | 1.2.1.4 | aldB [b3588] | -
DDPGALA: 2-dehydro-3-deoxy-6-phosphogalactonate aldolase | 2-Dehydro-3-deoxy-D-galactonate 6-phosphate <-> Glyceraldehyde 3-phosphate + Pyruvate | cytoplasm | 4.1.2.21 | dgoA [b4477] | -
TGBPA: Tagatose-bisphosphate aldolase | D-Tagatose 1,6-biphosphate <-> Dihydroxyacetone phosphate + Glyceraldehyde 3-phosphate | cytoplasm | 4.1.2.40 | (kbaZ [b3132] and kbaY [b3137]) or (gatZ [b2095] and gatY [b2096]) | -
FCLPA: L-fuculose 1-phosphate aldolase | L-Fuculose 1-phosphate <-> Dihydroxyacetone phosphate + L-Lactaldehyde | cytoplasm | 4.1.2.17 | ygbL [b2738] or fucA [b2800] | -
G3PD2: glycerol-3-phosphate dehydrogenase (NADP) | Glycerol 3-phosphate + Nicotinamide adenine dinucleotide phosphate <-> Dihydroxyacetone phosphate + H+ + Nicotinamide adenine dinucleotide phosphate - reduced | cytoplasm | 1.1.1.94 | gpsA [b3608] | -
RMPA: Rhamnulose-1-phosphate aldolase | L-Rhamnulose 1-phosphate <-> Dihydroxyacetone phosphate + L-Lactaldehyde | cytoplasm | 4.1.2.19 | rhaD [b3902] | -
LCADi: lactaldehyde dehydrogenase | H2O + L-Lactaldehyde + Nicotinamide adenine dinucleotide -> 2 H+ + L-Lactate + Nicotinamide adenine dinucleotide - reduced | cytoplasm | 1.2.1.21 | aldA [b1415] | -
LCARS: lacaldehyde reductase (S-propane-1,2-diol forming) | H+ + L-Lactaldehyde + Nicotinamide adenine dinucleotide - reduced <-> (S)-Propane-1,2-diol + Nicotinamide adenine dinucleotide | cytoplasm | 1.1.1.77 | fucO [b2799] | -
MCITL2: methylisocitrate lyase | methylisocitrate <-> Pyruvate + Succinate | cytoplasm | 4.1.3.30 | prpB [b0331] | -
PPCSCT: Propanoyl-CoA: succinate CoA-transferase | Propanoyl-CoA + Succinate -> Propionate (n-C3:0) + Succinyl-CoA | cytoplasm | 2.8.3.1 | scpC [b2920] | -
ACCOAL: acetate-CoA ligase (ADP-forming) | ATP + Coenzyme A + Propionate (n-C3:0) -> ADP + Phosphate + Propanoyl-CoA | cytoplasm | 6.2.1.13 | acs [b4069] | -
MCITS: 2-methylcitrate synthase | H2O + Oxaloacetate + Propanoyl-CoA -> 2-Methylcitrate + Coenzyme A + H+ | cytoplasm | 4.1.3.31 | prpC [b0333] | -
MCITD: 2-methylcitrate dehydratase | 2-Methylcitrate -> cis-2-Methylaconitate + H2O | cytoplasm | 4.2.1.79 | prpD [b0334] | -
MICITDr: 2-methylisocitrate dehydratase | cis-2-Methylaconitate + H2O <-> methylisocitrate | cytoplasm | 4.2.1.99 | acnB [b0118] | -
PTA2: Phosphate acetyltransferase | Phosphate + Propanoyl-CoA -> Coenzyme A + Propanoyl phosphate | cytoplasm | 2.3.1.222, 2.3.1.8 | pta [b2297] | -
PPAKr: Propionate kinase | ADP + Propanoyl phosphate <-> ATP + Propionate (n-C3:0) | cytoplasm | 2.7.2.1 | tdcD [b3115] | -
MMM: Methylmalonyl-CoA mutase | Succinyl-CoA -> (S)-Methylmalonyl-CoA | cytoplasm | 5.4.99.2 | scpA [b2917] | -
MMCD: Methylmalonyl-CoA decarboxylase | H+ + (S)-Methylmalonyl-CoA -> CO2 + Propanoyl-CoA | cytoplasm | 4.1.1.41 | scpB [b2919] | -
3HPPPNH: 3-(3-hydroxy-phenyl)propionate hydroxylase | 3-(3-hydroxy-phenyl)propionate + H+ + Nicotinamide adenine dinucleotide - reduced + O2 -> 3-(2,3-Dihydroxyphenyl)propanoate + H2O + Nicotinamide adenine dinucleotide | cytoplasm | 1.14.13.127 | mhpA [b0347] | -
HPPPNDO: 2,3-dihydroxypheylpropionate 1,2-dioxygenase | 3-(2,3-Dihydroxyphenyl)propanoate + O2 -> H+ + 2-Hydroxy-6-oxonona-2,4-diene-1,9-dioate | cytoplasm | 1.13.11.16 | mhpB [b0348] | -
HKNDDH: 2-hydroxy-6-ketonona-2,4-dienedioic acid hydrolase | H2O + 2-Hydroxy-6-oxonona-2,4-diene-1,9-dioate -> H+ + 2-Oxopent-4-enoate + Succinate | cytoplasm | 3.7.1.14 | mhpC [b0349] | -
A5PISO: arabinose-5-phosphate isomerase | D-Ribulose 5-phosphate <-> D-Arabinose 5-phosphate | cytoplasm | 5.3.1.13 | kdsD [b3197] or gutQ [b2708] | -
AAMYL: alpha-amylase | 1,4-alpha-D-glucan -> Maltohexaose | cytoplasm | - | amyA [b1927] | -
AMALT4: Amylomaltase (maltohexaose) | Maltose + Maltohexaose -> D-Glucose + Maltoheptaose | cytoplasm | 2.4.1.25 | malQ [b3416] | -
GLCATr: D-glucose O-acetyltransferase | Acetyl-CoA + D-Glucose <-> 6-Acetyl-D-glucose + Coenzyme A | cytoplasm | 2.3.1.79 | maa [b0459] | -
XYLI2: xylose isomerase | D-Glucose <-> D-Fructose | cytoplasm | 5.3.1.5 | xylA [b3565] | -
HEX7: hexokinase (D-fructose:ATP) | ATP + D-Fructose -> ADP + D-Fructose 6-phosphate + H+ | cytoplasm | 2.7.1.1 | mak [b0394] | -
ALLULPE: Allulose 6-phosphate epimerase | Allulose 6-phosphate <-> D-Fructose 6-phosphate | cytoplasm | 5.1.3, 5.1.3.- | alsE [b4085] | -
F6PP: D-fructose 6-phosphate phosphatase | D-Fructose 6-phosphate + H2O -> D-Fructose + Phosphate | cytoplasm | - | ybiV [b0822] | -
M1PD: mannitol-1-phosphate 5-dehydrogenase | D-Mannitol 1-phosphate + Nicotinamide adenine dinucleotide <-> D-Fructose 6-phosphate + H+ + Nicotinamide adenine dinucleotide - reduced | cytoplasm | 1.1.1.17 | mtlD [b3600] | -
MAN6PI: mannose-6-phosphate isomerase | D-Mannose 6-phosphate <-> D-Fructose 6-phosphate | cytoplasm | 5.3.1.8 | manA [b1613] | -
SBTPD: sorbitol-6-phosphate dehydrogenase | Nicotinamide adenine dinucleotide + D-Sorbitol 6-phosphate <-> D-Fructose 6-phosphate + H+ + Nicotinamide adenine dinucleotide - reduced | cytoplasm | 1.1.1.140 | srlD [b2705] | -
MLTG5: Maltodextrin glucosidase (maltoheptaose) | H2O + Maltoheptaose -> D-Glucose + Maltohexaose | cytoplasm | 3.2.1.20 | malZ [b0403] | -
MLTG4: Maltodextrin glucosidase (maltohexaose) | H2O + Maltohexaose -> D-Glucose + Maltopentaose | cytoplasm | 3.2.1.20 | malZ [b0403] | -
AMALT3: Amylomaltase (maltopentaose) | Maltose + Maltopentaose -> D-Glucose + Maltohexaose | cytoplasm | 2.4.1.25 | malQ [b3416] | -
MLTP2: Maltodextrin phosphorylase (maltohexaose) | Maltohexaose + Phosphate <-> D-Glucose 1-phosphate + Maltopentaose | cytoplasm | 2.4.1.1 | malP [b3417] | -
MLTP1: Maltodextrin phosphorylase (maltopentaose) | Maltopentaose + Phosphate <-> D-Glucose 1-phosphate + Maltotetraose | cytoplasm | 2.4.1.1 | malP [b3417] | -
MLTP3: Maltodextrin phosphorylase (maltoheptaose) | Maltoheptaose + Phosphate <-> D-Glucose 1-phosphate + Maltohexaose | cytoplasm | 2.4.1.1 | malP [b3417] | -
PGMT: phosphoglucomutase | D-Glucose 1-phosphate <-> D-Glucose 6-phosphate | cytoplasm | 5.4.2.2 | yqaB [b2690] or pgm [b0688] | -
FRULYSDG: Fructoselysine phosphate deglycase | fructoselysine Phosphate + H2O <-> D-Glucose 6-phosphate + L-Lysine | cytoplasm | - | frlB [b3371] | -
TRE6PS: alpha,alpha-trehalose-phosphate synthase (UDP-forming) | D-Glucose 6-phosphate + UDPglucose -> H+ + alpha,alpha'-Trehalose 6-phosphate + UDP | cytoplasm | 2.4.1.15 | otsA [b1896] | -
TRE6PH: trehalose-6-phosphate hydrolase | H2O + alpha,alpha'-Trehalose 6-phosphate -> D-Glucose 6-phosphate + D-Glucose | cytoplasm | 3.2.1.93 | treC [b4239] | -
TRE6PP: trehalose-phosphatase | H2O + alpha,alpha'-Trehalose 6-phosphate -> Phosphate + Trehalose | cytoplasm | 3.1.3.12 | otsB [b1897] | -
TREH: alpha,alpha-trehalase | H2O + Trehalose -> 2 D-Glucose | cytoplasm | 3.2.1.28 | treF [b3519] | -
UGLT: UDPglucose--hexose-1-phosphate uridylyltransferase | alpha-D-Galactose 1-phosphate + UDPglucose <-> D-Glucose 1-phosphate + UDPgalactose | cytoplasm | 2.7.7.12 | galT [b0758] | -
UDPG4E: UDPglucose 4-epimerase | UDPglucose <-> UDPgalactose | cytoplasm | 5.1.3.2 | galE [b0759] | -
AMALT2: Amylomaltase (maltotetraose) | Maltose + Maltotetraose -> D-Glucose + Maltopentaose | cytoplasm | 2.4.1.25 | malQ [b3416] | -
MLTG3: Maltodextrin glucosidase (maltopentaose) | H2O + Maltopentaose -> D-Glucose + Maltotetraose | cytoplasm | 3.2.1.20, 3.2.1.74 | malZ [b0403] | -
MLTG2: Maltodextrin glucosidase (maltotetraose) | H2O + Maltotetraose -> D-Glucose + Maltotriose | cytoplasm | - | malZ [b0403] | -
AMALT1: Amylomaltase (maltotriose) | Maltose + Maltotriose -> D-Glucose + Maltotetraose | cytoplasm | 2.4.1.25 | malQ [b3416] | -
MLTG1: Maltodextrin glucosidase (maltotriose) | H2O + Maltotriose -> D-Glucose + Maltose | cytoplasm | 3.2.1.20 | malZ [b0403] | -
MALTATr: maltose O-acetyltransferase | Acetyl-CoA + Maltose <-> Acetyl-maltose + Coenzyme A | cytoplasm | 2.3.1.79 | maa [b0459] | -
AAMYLpp: alpha-amylase (periplasm) | 1,4-alpha-D-glucan -> Maltohexaose | periplasm | - | malS [b3571] | -
AB6PGH: Arbutin 6-phosphate glucohydrolase | Arbutin 6-phosphate + H2O -> D-Glucose 6-phosphate + Hydroquinone | cytoplasm | 3.2.1.86 | bglA [b2901] | -
ACM6PH: N-acetylmuramate 6-phosphate hydrolase | N-acetylmuramate 6-phosphate + H2O -> N-Acetyl-D-glucosamine 6-phosphate + D-Lactate | cytoplasm | 4.2.1.126 | murQ [b2428] | -
AGDC: N-acetylglucosamine-6-phosphate deacetylase | N-Acetyl-D-glucosamine 6-phosphate + H2O -> Acetate + D-Glucosamine 6-phosphate | cytoplasm | 3.5.1.25 | nagA [b0677] | -
G6PDA: glucosamine-6-phosphate deaminase | D-Glucosamine 6-phosphate + H2O -> D-Fructose 6-phosphate + Ammonium | cytoplasm | 3.5.99.6 | nagB [b0678] | -
AMANAPEr: N-acetylmannosamine 6-phosphate epimerase | N-Acetyl-D-mannosamine 6-phosphate <-> N-Acetyl-D-glucosamine 6-phosphate | cytoplasm | 5.1.3.9 | nanE [b3223] | -
ACNML: N-Acetylneuraminate lyase | N-Acetylneuraminate -> N-Acetyl-D-mannosamine + Pyruvate | cytoplasm | 4.1.3.3 | nanA [b3225] | -
AMANK: N-acetyl-D-mannosamine kinase | N-Acetyl-D-mannosamine + ATP -> N-Acetyl-D-mannosamine 6-phosphate + ADP + H+ | cytoplasm | 2.7.1.60 | nanK [b3222] | -
ADNUC: adenosine hydrolase | Adenosine + H2O -> Adenine + D-Ribose | cytoplasm | 3.2.2.8 | rihC [b0030] | -
RBK: ribokinase | ATP + D-Ribose -> ADP + H+ + alpha-D-Ribose 5-phosphate | cytoplasm | 2.7.1.15 | rbsK [b3752] | -
PPM: phosphopentomutase | alpha-D-Ribose 1-phosphate <-> alpha-D-Ribose 5-phosphate | cytoplasm | 5.4.2.7 | yhfW [b3380] or deoB [b4383] | -
R5PP: ribose 5-phosphate phosphatase | H2O + alpha-D-Ribose 5-phosphate -> Phosphate + D-Ribose | cytoplasm | - | ybiV [b0822] | -
ALCD19: alcohol dehydrogenase (glycerol) | D-Glyceraldehyde + H+ + Nicotinamide adenine dinucleotide - reduced <-> Glycerol + Nicotinamide adenine dinucleotide | cytoplasm | 1.1.1.1 | frmA [b0356] | -
GLYCDx: Glycerol dehydrogenase | Glycerol + Nicotinamide adenine dinucleotide -> Dihydroxyacetone + H+ + Nicotinamide adenine dinucleotide - reduced | cytoplasm | 1.1.1.6 | gldA [b3945] | -
DHAPT: Dihydroxyacetone phosphotransferase | Dihydroxyacetone + Phosphoenolpyruvate -> Dihydroxyacetone phosphate + Pyruvate | cytoplasm | 2.7.1.121 | dhaK [b1200] and dhaL [b1199] and dhaM [b1198] and ptsH [b2415] and ptsI [b2416] | -
GLYK: glycerol kinase | ATP + Glycerol -> ADP + Glycerol 3-phosphate + H+ | cytoplasm | 2.7.1.30 | glpK [b3926] | -
G3PT: glycerol-3-phosphatase | Glycerol 3-phosphate + H2O -> Glycerol + Phosphate | cytoplasm | 3.1.3.2, 3.1.3.21 | ybiV [b0822] | -
ALDD19xr: aldehyde dehydrogenase (phenylacetaldehyde, NAD) | H2O + Nicotinamide adenine dinucleotide + Phenylacetaldehyde <-> 2 H+ + Nicotinamide adenine dinucleotide - reduced + Phenylacetic acid | cytoplasm | 1.2.1.39 | feaB [b1385] | -
PACCOAL: phenylacetate-CoA ligase | ATP + Coenzyme A + Phenylacetic acid -> AMP + Phenylacetyl-CoA + Diphosphate | cytoplasm | 6.2.1.30 | paaK [b1398] | -
PACCOAE: ring 1,2-phenylacetyl-CoA epoxidase (NADPH) | H+ + Nicotinamide adenine dinucleotide phosphate - reduced + O2 + Phenylacetyl-CoA -> H2O + Nicotinamide adenine dinucleotide phosphate + Ring 1,2-epoxyphenylacetyl-CoA | cytoplasm | - | paaA [b1388] and paaB [b1389] and paaC [b1390] and paaD [b1391] and paaE [b1392] | -
REPHACCOAI: ring 1,2-epoxyphenylacetyl-CoA isomerase (oxepin-CoA forming) | Ring 1,2-epoxyphenylacetyl-CoA <-> 2-oxepin-2(3H)-ylideneacetyl-CoA | cytoplasm | - | paaG [b1394] | -
OXCOAHDH: oxepin-CoA hydrolase/ 3-oxo-5,6-dehydrosuberyl-CoA semialdehyde dehydrogenase (NADP+) | 2-oxepin-2(3H)-ylideneacetyl-CoA + 2 H2O + Nicotinamide adenine dinucleotide phosphate -> 3-oxo-5,6-dehydrosuberyl-CoA + 2 H+ + Nicotinamide adenine dinucleotide phosphate - reduced | cytoplasm | - | paaZ [b1387] | -
OXDHCOAT: 3-oxo-5,6-dehydrosuberyl-CoA thiolase | 3-oxo-5,6-dehydrosuberyl-CoA + Coenzyme A -> 2,3-dehydroadipyl-CoA + Acetyl-CoA | cytoplasm | 2.3.1.223 | paaG [b1394] and paaJ [b1397] | -
DHACOAH: 2,3-dehydroadipyl-CoA hydratase | 2,3-dehydroadipyl-CoA + H2O <-> (3S)-3-Hydroxyadipyl-CoA | cytoplasm | 4.2.1.17 | paaF [b1393] | -
HADPCOADH3: 3-hydroxyadipyl-CoA dehydrogenase (NAD+) | (3S)-3-Hydroxyadipyl-CoA + Nicotinamide adenine dinucleotide <-> H+ + Nicotinamide adenine dinucleotide - reduced + 3-Oxoadipyl-CoA | cytoplasm | 1.1.1.157, 1.1.1.35 | paaH [b1395] | -
3OXCOAT: 3-oxoadipyl-CoA thiolase | Coenzyme A + 3-Oxoadipyl-CoA -> Acetyl-CoA + Succinyl-CoA | cytoplasm | 2.3.1.16, 2.3.1.174 | paaJ [b1397] | -
ACACCT: acetyl-CoA:acetoacetyl-CoA transferase | Acetoacetate + Acetyl-CoA -> Acetoacetyl-CoA + Acetate | cytoplasm | 2.8.3.8, 2.8.3.9 | atoD [b2221] and atoA [b2222] | -
BUTCT: Acetyl-CoA:butyrate-CoA transferase | Acetyl-CoA + Butyrate (n-C4:0) -> Acetate + Butanoyl-CoA | cytoplasm | 2.8.3.8 | atoD [b2221] and atoA [b2222] | -
HXCT: Acetyl-CoA:hexanoate-CoA transferase | Acetyl-CoA + Hexanoate (n-C6:0) -> Acetate + Hexanoyl-CoA (n-C6:0CoA) | cytoplasm | 2.8.3.8 | atoD [b2221] and atoA [b2222] | -
ALDD3y: aldehyde dehydrogenase (propanal, NADP) | H2O + Nicotinamide adenine dinucleotide phosphate + Propanal -> 2 H+ + Nicotinamide adenine dinucleotide phosphate - reduced + Propionate (n-C3:0) | cytoplasm | - | aldB [b3588] | -
ALDD4: aldehyde dehydrogenase (butanal, NAD) | Butanal + H2O + Nicotinamide adenine dinucleotide -> Butyrate (n-C4:0) + 2 H+ + Nicotinamide adenine dinucleotide - reduced | cytoplasm | - | - | -
ALLK: Allose kinase | D-Allose + ATP -> ADP + D-Allose 6-phosphate + H+ | cytoplasm | 2.7.1.55 | alsK [b4084] | -
ALLPI: Allose 6-phosphate isomerase | D-Allose 6-phosphate <-> Allulose 6-phosphate | cytoplasm | 5.3.1.6 | rpiB [b4090] | -
ALLTAMH: allantoate amidohydrolase | Allantoate + 2 H+ + 2 H2O -> CO2 + 2 Ammonium + (-)-Ureidoglycolate | cytoplasm | 3.5.3.9 | allC [b0516] | -
URDGLYCD: ureidoglycolate dehydrogenase | Nicotinamide adenine dinucleotide + (-)-Ureidoglycolate -> H+ + Nicotinamide adenine dinucleotide - reduced + Oxalureate | cytoplasm | 1.1.1.154 | allD [b0517] | -
ALTRH: altronate hydrolase | D-Altronate -> 2-Dehydro-3-deoxy-D-gluconate + H2O | cytoplasm | 4.2.1.7 | uxaA [b3091] | -
DDGLK: 2-dehydro-3-deoxygluconokinase | 2-Dehydro-3-deoxy-D-gluconate + ATP -> 2-Dehydro-3-deoxy-D-gluconate 6-phosphate + ADP + H+ | cytoplasm | 2.7.1.45 | kdgK [b3526] | -
ARAI: L-arabinose isomerase | L-Arabinose <-> L-Ribulose | cytoplasm | 5.3.1.4 | araA [b0062] | -
RBK_L1: L-ribulokinase (L-ribulose) | ATP + L-Ribulose -> ADP + H+ + L-Ribulose 5-phosphate | cytoplasm | 2.7.1.16 | araB [b0063] | -
RBP4E: L-ribulose-phosphate 4-epimerase | L-Ribulose 5-phosphate <-> D-Xylulose 5-phosphate | cytoplasm | 5.1.3.4 | ulaF [b4198] or sgbE [b3583] or araD [b0061] | -
ASCBPL: L-ascorbate 6-phosphate lactonase | L-ascorbate-6-phosphate + H2O -> 3-keto-L-gulonate-6-phosphate + H+ | cytoplasm | 3.1.1, 3.1.1.- | ulaG [b4192] | -
KG6PDC: 3-keto-L-gulonate 6-phosphate decarboxylase | 3-keto-L-gulonate-6-phosphate + H+ -> CO2 + L-Xylulose 5-phosphate | cytoplasm | 4.1.1.85 | ulaD [b4196] or sgbH [b3581] | -
X5PL3E: L-xylulose 5-phosphate 3-epimerase | L-Xylulose 5-phosphate -> L-Ribulose 5-phosphate | cytoplasm | 5.-.-.-, 5.1.3.22 | ulaE [b4197] | -
CINNDO: Cinnamate dioxygenase | trans-Cinnamate + H+ + Nicotinamide adenine dinucleotide - reduced + O2 -> cis-3-(3-carboxyethenyl)-3,5-cyclohexadiene-1,2-diol + Nicotinamide adenine dinucleotide | cytoplasm | 1.14.12.19 | hcaE [b2538] and hcaF [b2539] and hcaC [b2540] and hcaD [b2542] | -
DHCIND: 2,3-dihydroxycinnamate dehydrogenase | cis-3-(3-carboxyethenyl)-3,5-cyclohexadiene-1,2-diol + Nicotinamide adenine dinucleotide -> 2,3-dihydroxicinnamic acid + H+ + Nicotinamide adenine dinucleotide - reduced | cytoplasm | 1.3.1.87 | hcaB [b2541] | -
CYTDH: Cytidine hydrolase | Cytidine + H2O -> Cytosine + D-Ribose | cytoplasm | 3.2.2.8 | rihB [b2162] or rihA [b0651] or rihC [b0030] | -
DAPAL: 2,3-diaminopropionate amonnia lyase | 2,3-diaminopropionate + H2O -> 2 Ammonium + Pyruvate | cytoplasm | 4.3.1.15 | ygeX [b2871] | -
DC6PH: diacetylchitobiose-6-phosphate hydrolase | diacetylchitobiose-6-phosphate + H2O -> N-Acetyl-D-glucosamine + N-Acetyl-D-glucosamine 6-phosphate | cytoplasm | - | chbF [b1734] | -
DHPTDNR: dihydropteridine reductase | 6,7-Dihydropteridine + 3 H+ + Nicotinamide adenine dinucleotide phosphate - reduced <-> Nicotinamide adenine dinucleotide phosphate + 5,6,7,8-tetrahydropteridine | cytoplasm | 1.5.1.34 | nfsB [b0578] | - Closed in the default model.
DHPTDNRN: dihydropteridine reductase (NADH) | 6,7-Dihydropteridine + 3 H+ + Nicotinamide adenine dinucleotide - reduced <-> Nicotinamide adenine dinucleotide + 5,6,7,8-tetrahydropteridine | cytoplasm | 1.5.1.34 | nfsB [b0578] | - Closed in the default model.
DKGLCNR1: 2,5-diketo-D-gluconate reductase | 2,5-diketo-D-gluconate + H+ + Nicotinamide adenine dinucleotide phosphate - reduced -> 2-Dehydro-L-gulonate + Nicotinamide adenine dinucleotide phosphate | cytoplasm | - | dkgB [b0207] or dkgA [b3012] | -
2DGULRGx: 2-Dehydro-L-gulonate reductase to gluconate (NADH) | 2-Dehydro-L-gulonate + H+ + Nicotinamide adenine dinucleotide - reduced -> D-Gluconate + Nicotinamide adenine dinucleotide | cytoplasm | - | ghrB [b3553] | -
5DGLCNR: 5-dehydro-D-gluconate reductase | 5-Dehydro-D-gluconate + H+ + Nicotinamide adenine dinucleotide phosphate - reduced <-> D-Gluconate + Nicotinamide adenine dinucleotide phosphate | cytoplasm | 1.1.1.69 | idnO [b4266] | -
GNK: gluconokinase | ATP + D-Gluconate -> 6-Phospho-D-gluconate + ADP + H+ | cytoplasm | 2.7.1.12 | idnK [b4268] or gntK [b3437] | -
2DGULRGy: 2-Dehydro-L-gulonate reductase to gluconate (NADPH) | 2-Dehydro-L-gulonate + H+ + Nicotinamide adenine dinucleotide phosphate - reduced -> D-Gluconate + Nicotinamide adenine dinucleotide phosphate | cytoplasm | 1.1.1.215 | ghrB [b3553] | -
2DGULRx: 2-dehydro-L-gulonate reductase (NADH) | 2-Dehydro-L-gulonate + H+ + Nicotinamide adenine dinucleotide - reduced -> L-Idonate + Nicotinamide adenine dinucleotide | cytoplasm | - | ghrB [b3553] | -
IDOND: L-idonate 5-dehydrogenase | 5-Dehydro-D-gluconate + H+ + Nicotinamide adenine dinucleotide - reduced <-> L-Idonate + Nicotinamide adenine dinucleotide | cytoplasm | 1.1.1.264, 1.1.1.366 | idnD [b4267] | -
2DGULRy: 2-dehydro-L-gulonate reductase (NADPH) | 2-Dehydro-L-gulonate + H+ + Nicotinamide adenine dinucleotide phosphate - reduced -> L-Idonate + Nicotinamide adenine dinucleotide phosphate | cytoplasm | - | ghrB [b3553] | -
DKGLCNR2x: 2,5-diketo-D-gluconate reductase (NADH) | 2,5-diketo-D-gluconate + H+ + Nicotinamide adenine dinucleotide - reduced -> 5-Dehydro-D-gluconate + Nicotinamide adenine dinucleotide | cytoplasm | - | ghrB [b3553] | -
IDOND2: L-indonate 5-dehydrogenase (NADP) | 5-Dehydro-D-gluconate + H+ + Nicotinamide adenine dinucleotide phosphate - reduced -> L-Idonate + Nicotinamide adenine dinucleotide phosphate | cytoplasm | 1.1.1.264 | idnD [b4267] | -
DKGLCNR2y: 2,5-diketo-D-gluconate reductase (NADPH) | 2,5-diketo-D-gluconate + H+ + Nicotinamide adenine dinucleotide phosphate - reduced -> 5-Dehydro-D-gluconate + Nicotinamide adenine dinucleotide phosphate | cytoplasm | 1.1.1, 1.1.1.215 | ghrB [b3553] | -
DOGULNR: 2,3 dioxo-L-gulonate reductase | 2,3-Dioxo-L-gulonate + H+ + Nicotinamide adenine dinucleotide - reduced -> 3-Dehydro-L-gulonate + Nicotinamide adenine dinucleotide | cytoplasm | 1.1.1.130 | yiaK [b3575] | -
3KGK: 3-keto-L-gulonate kinase | 3-Dehydro-L-gulonate + ATP -> 3-keto-L-gulonate-6-phosphate + ADP + H+ | cytoplasm | 2.7.1.53 | lyxK [b3580] | -
DTARTD: D(-)-tartrate dehydratase | D-tartrate -> H2O + Oxaloacetate | cytoplasm | 4.2.1.81 | fumB [b4122] | -
FCI: L-fucose isomerase | L-Fucose <-> L-fuculose | cytoplasm | 5.3.1.25 | fucI [b2802] | -
FCLK: L-fuculokinase | ATP + L-fuculose -> ADP + L-Fuculose 1-phosphate + H+ | cytoplasm | 2.7.1.51 | fucK [b2803] | -
FFSD: beta-fructofuranosidase | H2O + Sucrose 6-phosphate -> D-Fructose + D-Glucose 6-phosphate | cytoplasm | 3.2.1.26 | - | -
FRUK: fructose-1-phosphate kinase | ATP + D-Fructose 1-phosphate -> ADP + D-Fructose 1,6-bisphosphate + H+ | cytoplasm | 2.7.1.56 | fruK [b2168] | -
FRULYSE: fructoselysine 3-epimerase | psicoselysine <-> fructoselysine | cytoplasm | - | frlC [b4474] | -
FRULYSK: Fructoselysine Kinase | ATP + fructoselysine -> ADP + fructoselysine Phosphate + H+ | cytoplasm | - | frlD [b3374] | -
G2PP: glycerol-2-phosphate phosphatase | Glycerol 2-phosphate + H2O -> Glycerol + Phosphate | cytoplasm | 3.1.3.19 | suhB [b2533] | -
G2PPpp: glycerol 2-phosphate phosphatase (periplasmic) | Glycerol 2-phosphate + H2O -> Glycerol + Phosphate | periplasm | 3.1.3.19 | aphA [b4055] | -
GALCTD: galactarate dehydratase | D-Galactarate -> 5-Dehydro-4-deoxy-D-glucarate + H2O | cytoplasm | 4.2.1.42 | garD [b3128] | -
GLCRAL: 5-dehydro-4-deoxyglucarate aldolase | 5-Dehydro-4-deoxy-D-glucarate -> 2-Hydroxy-3-oxopropanoate + Pyruvate | cytoplasm | 4.1.2.20 | garL [b3126] | -
HPYRI: hydroxypyruvate isomerase | Hydroxypyruvate <-> 2-Hydroxy-3-oxopropanoate | cytoplasm | 5.3.1.22 | hyi [b0508] | -
TRSARr: tartronate semialdehyde reductase | 2-Hydroxy-3-oxopropanoate + H+ + Nicotinamide adenine dinucleotide - reduced <-> (R)-Glycerate + Nicotinamide adenine dinucleotide | cytoplasm | 1.1.1.60 | glxR [b0509] or garR [b3125] | -
GALCTLO: L-galactonate oxidoreductase | L-Galactonate + Nicotinamide adenine dinucleotide -> H+ + Nicotinamide adenine dinucleotide - reduced + D-Tagaturonate | cytoplasm | 1.1.1. | lgoD [b4358] | -
GUI2: glucuronate isomerase (D-galacturonate) | D-Galacturonate <-> D-Tagaturonate | cytoplasm | 5.3.1.12 | uxaC [b3092] | -
TAGURr: tagaturonate reductase | D-Altronate + Nicotinamide adenine dinucleotide <-> H+ + Nicotinamide adenine dinucleotide - reduced + D-Tagaturonate | cytoplasm | 1.1.1.58 | uxaB [b1521] | -
GALCTND: galactonate dehydratase | D-Galactonate -> 2-Dehydro-3-deoxy-D-galactonate + H2O | cytoplasm | 4.2.1.6 | dgoD [b4478] | -
DDGALK: 2-dehydro-3-deoxygalactonokinase | 2-Dehydro-3-deoxy-D-galactonate + ATP -> 2-Dehydro-3-deoxy-D-galactonate 6-phosphate + ADP + H+ | cytoplasm | 2.7.1.58 | dgoK [b3693] | -
GALM2pp: aldose-1-epimerase | beta D-Galactose -> D-Galactose | periplasm | 5.1.3.3 | galM [b0756] | -
GALS3: a-galactosidase (melibiose) | H2O + Melibiose -> D-Galactose + D-Glucose | cytoplasm | 3.2.1.22 | melA [b4119] | -
GALKr: galactokinase | ATP + D-Galactose <-> ADP + alpha-D-Galactose 1-phosphate + H+ | cytoplasm | 2.7.1.6 | wcaK [b2045] or galK [b0757] | -
GLCRD: glucarate dehydratase | D-Glucarate -> 5-Dehydro-4-deoxy-D-glucarate + H2O | cytoplasm | 4.2.1.40 | gudX [b2788] or gudD [b2787] | -
GLTPD: Galactitol-1-phosphate dehydrogenase | Galactitol 1-phosphate + Nicotinamide adenine dinucleotide <-> H+ + Nicotinamide adenine dinucleotide - reduced + D-Tagatose 6-phosphate | cytoplasm | 1.1.1.251, 1.1.1. | gatD [b2091] | -
PFK_2: Phosphofructokinase | ATP + D-Tagatose 6-phosphate -> ADP + H+ + D-Tagatose 1,6-biphosphate | cytoplasm | 2.7.1.11 | pfkA [b3916] | -
GUI1: glucuronate isomerase (D-glucuronate) | D-Glucuronate <-> D-Fructuronate | cytoplasm | 5.3.1.12 | uxaC [b3092] | -
MANAO: Mannonate oxidoreductase | D-Mannonate + Nicotinamide adenine dinucleotide <-> D-Fructuronate + H+ + Nicotinamide adenine dinucleotide - reduced | cytoplasm | 1.1.1.57 | uxuB [b4323] | -
HPYRRx: Hydroxypyruvate reductase (NADH) | H+ + Hydroxypyruvate + Nicotinamide adenine dinucleotide - reduced -> (R)-Glycerate + Nicotinamide adenine dinucleotide | cytoplasm | 1.1.1.26, 1.1.1.29, 1.1.1.81 | ghrA [b1033] or ghrB [b3553] | -
HPYRRy: Hydroxypyruvate reductase (NADPH) | H+ + Hydroxypyruvate + Nicotinamide adenine dinucleotide phosphate - reduced -> (R)-Glycerate + Nicotinamide adenine dinucleotide phosphate | cytoplasm | 1.1.1, 1.1.1.79, 1.1.1.81 | ghrA [b1033] or ghrB [b3553] | -
LACZ: b-galactosidase | H2O + Lactose -> D-Galactose + D-Glucose | cytoplasm | 3.2.1.23 | lacZ [b0344] | -
LACZpp: b-galactosidase | H2O + Lactose -> D-Galactose + D-Glucose | periplasm | 3.2.1.108 | bglX [b2132] | -
LYXI: Lyxose isomerase | L-Lyxose -> L-Xylulose | cytoplasm | 5.3.1.- | rhaA [b3903] | -
XYLK2: L-xylulokinase | ATP + L-Xylulose -> ADP + H+ + L-Xylulose 5-phosphate | cytoplasm | 2.7.1.53 | araB [b0063] or lyxK [b3580] | -
MALDDH: malate decarboxylating oxidoreductase (decarboxylating) | D-Malate + Nicotinamide adenine dinucleotide -> CO2 + Nicotinamide adenine dinucleotide - reduced + Pyruvate | cytoplasm | 1.1.1.83 | dmlA [b1800] | -
MANPGH: 2-O-alpha-mannosyl-6-phosphate-D-glycerate hydrolase | H2O + 2(alpha-D-Mannosyl-6-phosphate)-D-glycerate -> (R)-Glycerate + D-Mannose 6-phosphate | cytoplasm | 3.2.1.170 | mngB [b0732] | -
MN6PP: mannose 6-phosphate phosphatase | H2O + D-Mannose 6-phosphate -> D-Mannose + Phosphate | cytoplasm | - | ybiV [b0822] | -
HEX4: hexokinase (D-mannose:ATP) | ATP + D-Mannose -> ADP + H+ + D-Mannose 6-phosphate | cytoplasm | 2.7.1.7 | - | -
PMANM: phosphomannomutase | D-Mannose 1-phosphate <-> D-Mannose 6-phosphate | cytoplasm | 5.4.2.8 | cpsG [b2048] | -
MNNH: D-mannonate hydrolyase | D-Mannonate -> 2-Dehydro-3-deoxy-D-gluconate + H2O | cytoplasm | 4.2.1.8 | uxuA [b4322] | -
OBTFL: 2-Oxobutanoate formate lyase | 2-Oxobutanoate + Coenzyme A -> Formate + Propanoyl-CoA | cytoplasm | 2.3.1, 2.3.1.54 | ((pflA [b0902] and pflB [b0903]) and grcA [b2579]) or (pflA [b0902] and pflB [b0903]) or (pflA [b0902] and tdcE [b3114]) | -
FORCT: Formyl-CoA Transferase | Formyl-CoA + Oxalate <-> Formate + Oxalyl-CoA | cytoplasm | 2.8.3.16 | frc [b2374] | -
OXCDC: Oxalyl-CoA decarboxylase | H+ + Oxalyl-CoA -> CO2 + Formyl-CoA | cytoplasm | 4.1.1.8 | oxc [b2373] | -
PGLYCP: Phosphoglycolate phosphatase | 2-Phosphoglycolate + H2O -> Glycolate + Phosphate | cytoplasm | 3.1.3.18 | gph [b3385] | -
GLYCTO2: Glycolate oxidase | Glycolate + Ubiquinone-8 -> Glyoxylate + Ubiquinol-8 | cytoplasm | - | glcD [b2979] and glcF [b4467] and glcE [b4468] | -
GLYCTO3: Glycolate oxidase | Glycolate + Menaquinone 8 -> Glyoxylate + Menaquinol 8 | cytoplasm | - | glcD [b2979] and glcF [b4467] and glcE [b4468] | -
GLYCTO4: Glycolate oxidase | 2-Demethylmenaquinone 8 + Glycolate -> 2-Demethylmenaquinol 8 + Glyoxylate | cytoplasm | - | glcD [b2979] and glcF [b4467] and glcE [b4468] | -
PHYTSpp: Phytase (periplasm) | 6 H2O + myo-Inositol hexakisphosphate -> myo-Inositol + 6 Phosphate | periplasm | - | appA [b0980] | -
PPM2: phosphopentomutase 2 (deoxyribose) | 2-Deoxy-D-ribose 1-phosphate <-> 2-Deoxy-D-ribose 5-phosphate | cytoplasm | 5.4.2.7 | deoB [b4383] | -
DRPA: deoxyribose-phosphate aldolase | 2-Deoxy-D-ribose 5-phosphate -> Acetaldehyde + Glyceraldehyde 3-phosphate | cytoplasm | 4.1.2.4 | deoC [b4381] | -
PPPNDO: Phenylpropanoate Dioxygenase | H+ + Nicotinamide adenine dinucleotide - reduced + O2 + Phenylpropanoate -> cis-3-(3-carboxyethyl)-3,5-cyclohexadiene-1,2-diol + Nicotinamide adenine dinucleotide | cytoplasm | 1.14.12.19 | hcaE [b2538] and hcaF [b2539] and hcaC [b2540] and hcaD [b2542] | -
DHPPD: 2,3-dihydroxyphenylpropionate dehydrogenase | cis-3-(3-carboxyethyl)-3,5-cyclohexadiene-1,2-diol + Nicotinamide adenine dinucleotide -> 3-(2,3-Dihydroxyphenyl)propanoate + H+ + Nicotinamide adenine dinucleotide - reduced | cytoplasm | 1.3.1.87 | hcaB [b2541] | -
R1PK: ribose 1-phosphokinase | ATP + alpha-D-Ribose 1-phosphate -> ADP + H+ + D-Ribose 1,5-bisphosphate | cytoplasm | - | - | -
R15BPK: ribose-1,5-bisphosphokinase | ATP + D-Ribose 1,5-bisphosphate -> ADP + 5-Phospho-alpha-D-ribose 1-diphosphate | cytoplasm | 2.7.4.23 | phnN [b4094] | -
R5PPpp: ribose 5-phosphate phosphatase | H2O + alpha-D-Ribose 5-phosphate -> Phosphate + D-Ribose | periplasm | - | aphA [b4055] | -
RMI: L-rhamnose isomerase | L-Rhamnose <-> L-Rhamnulose | cytoplasm | 5.3.1.14 | rhaA [b3903] | -
RMK: rhamnulokinase | ATP + L-Rhamnulose -> ADP + H+ + L-Rhamnulose 1-phosphate | cytoplasm | 2.7.1.5 | rhaB [b3904] | -
TARTD: L(+)-tartrate dehydratase | L-tartrate -> H2O + Oxaloacetate | cytoplasm | 4.2.1.32 | ttdA [b3061] and ttdB [b3062] | -
TAUDO: Taurine dioxygenase | 2-Oxoglutarate + O2 + Taurine -> Aminoacetaldehyde + CO2 + H+ + Sulfite + Succinate | cytoplasm | 1.14.11.17 | tauD [b0368] | -
TREHpp: alpha,alpha-trehalase (periplasm) | H2O + Trehalose -> 2 D-Glucose | periplasm | 3.2.1.28 | treA [b1197] | -
UACGALPpp: UDP-N-acetyl-D-galactosamine pyrophosphohydrolase (periplasm) | H2O + UDP-N-acetyl-D-galactosamine -> N-Acetyl-D-galactosamine 1-phosphate + 2 H+ + UMP | periplasm | 3.6.1.45 | ushA [b0480] | -
ACGAL1PPpp: N-acetyl-D-galactosamine 1-phosphatase (periplasm) | N-Acetyl-D-galactosamine 1-phosphate + H2O -> N-Acetyl-D-galactosamine + Phosphate | periplasm | 3.1.3.10 | - | -
UACGAMPpp: UDP-N-acetyl-D-glucosamine pyrophosphohydrolase (periplasm) | H2O + UDP-N-acetyl-D-glucosamine -> N-Acetyl-D-glucosamine 1-phosphate + 2 H+ + UMP | periplasm | 3.6.1.45 | ushA [b0480] | -
ACGAM1PPpp: N-acetyl-D-glucosamine 1-phosphatase (periplasm) | N-Acetyl-D-glucosamine 1-phosphate + H2O -> N-Acetyl-D-glucosamine + Phosphate | periplasm | 3.1.3.10 | - | -
UDPGALPpp: UDPgalactose pyrophosphohydrolase | H2O + UDPgalactose -> alpha-D-Galactose 1-phosphate + 2 H+ + UMP | periplasm | 3.6.1.45 | ushA [b0480] | -
GAL1PPpp: D-galactose 1-phosphatase | alpha-D-Galactose 1-phosphate + H2O -> D-Galactose + Phosphate | periplasm | 3.1.3.10 | agp [b1002] | -
UDPGPpp: UDPglucose pyrophosphohydrolase | H2O + UDPglucose -> D-Glucose 1-phosphate + 2 H+ + UMP | periplasm | 3.6.1.45 | ushA [b0480] | -
UGLCURPpp: UDP-D-glucuronate pyrophosphohydrolase (periplasm) | H2O + UDP-D-glucuronate -> D-Glucuronate 1-phosphate + 2 H+ + UMP | periplasm | 3.6.1.45 | ushA [b0480] | -
GUR1PPpp: Glucuronate 1-phosphate phosphatase (periplasm) | D-Glucuronate 1-phosphate + H2O -> D-Glucuronate + Phosphate | periplasm | - | - | -
URIH: Uridine hydrolase | H2O + Uridine -> D-Ribose + Uracil | cytoplasm | 3.2.2.8 | rihB [b2162] or rihA [b0651] or rihC [b0030] | -
XYLI1: xylose isomerase | D-Xylose <-> D-Xylulose | cytoplasm | 5.3.1.5 | xylA [b3565] | -
XYLK: xylulokinase | ATP + D-Xylulose -> ADP + H+ + D-Xylulose 5-phosphate | cytoplasm | 2.7.1.17 | araB [b0063] or xylB [b3564] | -
GGGABADr: gamma-glutamyl-gamma aminobutyric acid dehydrogenase | gamma-glutamyl-gamma-butyraldehyde + H2O + Nicotinamide adenine dinucleotide phosphate <-> gamma-glutamyl-gamma aminobutyric acid + 2 H+ + Nicotinamide adenine dinucleotide phosphate - reduced | cytoplasm | 1.2.1.- | puuC [b1300] | -
GGGABAH: gamma-glutamyl-gamma-aminobutyric acid hydrolase | gamma-glutamyl-gamma aminobutyric acid + H2O -> 4-Aminobutanoate + L-Glutamate | cytoplasm | 3.5.1.94 | puuD [b1298] | -
GGPTRCS: gamma glutamyl putrescine synthase | ATP + L-Glutamate + Putrescine -> ADP + gamma-glutamyl-putrescine + H+ + Phosphate | cytoplasm | 6.3.1.11 | puuA [b1297] | -
GGPTRCO: gamma glutamyl putrescine oxidase | gamma-glutamyl-putrescine + H2O + O2 -> gamma-glutamyl-gamma-butyraldehyde + Hydrogen peroxide + Ammonium | cytoplasm | - | puuB [b1301] | -